Lipopolysaccharide biosynthesis in Bacillus cereus AH820
Subsystem of AGORA2 Bacillus cereus AH820, a genome-scale metabolic model of Bacillus cereus AH820, version 2.01. It holds 3 reactions and 5 genes.

reaction | equation | compartment | EC | gene rule | PMID
D-glycero-D-manno-heptose 1,7-bisphosphate phosphatase | D-Glycero-D-manno-heptose 1,7-bisphosphate + H2O -> D-Glycero-D-manno-heptose 1-phosphate + phosphate | cytosol | 3.1.3.82, 3.1.3.83 | BCAH820_RS28425 or BCAH820_RS11315 | -
3-deoxy-manno-octulosonate cytidylyltransferase | CTP + 3-Deoxy-D-manno-2-octulosonate -> CMP-3-deoxy-D-manno-octulosonate + Diphosphate | cytosol | 2.7.7.38 | WP_000813581.1 or BCAH820_RS19090 | -
dTDP-4-dehydrorhamnose reductase, reversible | dTDP-4-dehydro-6-deoxy-L-mannose(2-) + H+ + NADPH <-> dTDP-L-rhamnose + NADP+ | cytosol | 1.1.1.133 | BCAH820_RS06520 or BCAH820_RS06520 | -